iCBI665 (debolina27/UCYN-A-symbiosis-metabolic-modeling): genome-scale metabolic model of an organism or community that the file does not name
File iUCYN401.sbml in the GitHub repository debolina27/UCYN-A-symbiosis-metabolic-modeling.

The model has 1330 reactions, 1376 metabolites and 396 genes. Metabolites by compartment: extracellular 694, cytosol 647, plastid 26, lumen 9.
The model file names no subsystems; reactions are grouped by the subsystem or pathway that their identifiers have in BiGG, VMH, KEGG or MetaCyc, so a group may be only a fragment of its pathway.

Subsystems (reactions, genes):
- Exchange and demand reactions: 695, 0
- Reactions with no subsystem: 141, 80
- Transport: 77, 32
- Porphyrin and chlorophyll metabolism: 43, 36
- Fatty acid biosynthesis: 38, 11
- Pyrimidine metabolism: 35, 27
- Purine metabolism: 29, 19
- Aminoacyl-tRNA biosynthesis: 19, 23
- Amino sugar and nucleotide sugar metabolism: 18, 13
- Carotenoid biosynthesis: 13, 3
- Terpenoid backbone biosynthesis: 13, 7
- Glycolysis / Gluconeogenesis: 13, 12
- Pentose phosphate pathway: 11, 9
- Folate biosynthesis: 11, 8
- Riboflavin metabolism: 10, 8
- Ubiquinone and other terpenoid-quinone biosynthesis: 10, 12
- Glycine, serine and threonine metabolism: 10, 9
- Lysine biosynthesis: 8, 7
- Nicotinate and nicotinamide metabolism: 8, 6
- Alanine, aspartate and glutamate metabolism: 7, 7
- Cysteine and methionine metabolism: 6, 6
- Photosynthesis: 6, 21
- Fructose and mannose metabolism: 6, 7
- Phenylalanine, tyrosine and tryptophan biosynthesis: 6, 6
- Vitamin B6 metabolism: 5, 4
- Pantothenate and CoA biosynthesis: 5, 5
- Lipopolysaccharide biosynthesis: 5, 6
- Streptomycin biosynthesis: 5, 6
- Arginine and proline metabolism: 4, 4
- Peptidoglycan biosynthesis: 4, 4
- Pyruvate metabolism: 4, 4
- Thiamine metabolism: 4, 6
- Glutathione metabolism: 3, 3
- Oxidative Phosphorylation: 3, 9
- D-Glutamine and D-glutamate metabolism: 3, 3
- Sesquiterpenoid and triterpenoid biosynthesis: 2, 1
- Carbon fixation in photosynthetic organisms: 2, 2
- Biotin metabolism: 2, 2
- Glyoxylate and dicarboxylate metabolism: 2, 5
- D-Alanine metabolism: 2, 2
- Starch and sucrose metabolism: 2, 2
- Pentose and glucuronate interconversions: 2, 2
- Valine, leucine and isoleucine biosynthesis: 2, 1
- Glycerolipid metabolism: 2, 2
- long-chain fatty acid activation: 2, 1
- succinoglycan biosynthesis: 1, 1
- beta-Alanine metabolism: 1, 1
- N-Glycan biosynthesis: 1, 1
- Methane metabolism: 1, 1
- Transport, extracellular: 1, 1
- arsenate detoxification IV (mycothiol): 1, 1
- Butirosin and neomycin biosynthesis: 1, 2
- Nitrogen metabolism: 1, 3
- Glycosphingolipid biosynthesis - ganglio series: 1, 1
- Polyprenyl Metabolism: 1, 1
- vancomycin resistance I: 1, 1
- Lysine degradation: 1, 1
- Galactose metabolism: 1, 1
- UREA CYCLE: 1, 2
- (aminomethyl)phosphonate degradation: 1, 1
- Vitamin B12 metabolism: 1, 1
- beta-alanine biosynthesis II: 1, 1
- Phenylalanine metabolism: 1, 1
- superpathway of ergosterol biosynthesis I: 1, 1
- superpathway of fatty acid biosynthesis II (plant): 1, 1
- fatty acid salvage: 1, 1
- Sulfur metabolism: 1, 1
- Penicillin and cephalosporin biosynthesis: 1, 2
- octane oxidation: 1, 1
- One carbon pool by folate: 1, 1
- superpathway of chorismate metabolism: 1, 1
- L-lysine biosynthesis I: 1, 1
- pentose phosphate pathway (oxidative branch) I: 1, 1
- trehalose biosynthesis I: 1, 1
- erythro-tetrahydrobiopterin biosynthesis I: 1, 1
- poly(ribitol phosphate) wall teichoic acid biosynthesis I (B. subtilis): 1, 1
- rubber biosynthesis: 1, 1